A KEGG organism pathway
Organism: Salmonella enterica subsp. enterica serovar Paratyphi A AKU12601 (Prokaryotes > Bacteria > Enterobacteria > Salmonella) (part 2 of 2)
Derived from the reference map by orthology, which does not show that the pathway is active here.

## Reaction sequence 10
Step 12: Dihydrofolate <=> Tetrahydrofolate. Tetrahydrofolate + NAD+ <=> Dihydrofolate + NADH + H+ (R00936, EC 1.5.1.3). Catalysed by dihydrofolate reductase: SSPA0084. Alternatively: Tetrahydrofolate + NADP+ <=> Dihydrofolate + NADPH + H+ (R00939, EC 1.5.1.3). Catalysed by dihydrofolate reductase: SSPA0084.

## Reaction sequence 11
Step 1: D-Erythrose 4-phosphate <=> 4-Phospho-D-erythronate. D-Erythrose 4-phosphate + NAD+ + H2O <=> 4-Phospho-D-erythronate + NADH + H+ (R01825, EC 1.2.1.72). Catalysed by D-erythrose 4-phosphate dehydrogenase: SSPA2740.
Step 2: 4-Phospho-D-erythronate <=> 2-Oxo-3-hydroxy-4-phosphobutanoate. 4-Phospho-D-erythronate + NAD+ <=> 2-Oxo-3-hydroxy-4-phosphobutanoate + NADH + H+ (R04210, EC 1.1.1.290). Catalysed by erythronate-4-phosphate dehydrogenase: SSPA0458.
Step 3: 2-Oxo-3-hydroxy-4-phosphobutanoate <=> O-Phospho-4-hydroxy-L-threonine. O-Phospho-4-hydroxy-L-threonine + 2-Oxoglutarate <=> 2-Oxo-3-hydroxy-4-phosphobutanoate + L-Glutamate (R05085, EC 2.6.1.52). Catalysed by phosphoserine aminotransferase: SSPA1693.
Step 4: O-Phospho-4-hydroxy-L-threonine => 2-Amino-3-oxo-4-phosphonooxybutyrate. O-Phospho-4-hydroxy-L-threonine + NAD+ <=> 2-Amino-3-oxo-4-phosphonooxybutyrate + NADH + H+ (R05681, EC 1.1.1.262). Catalysed by 4-hydroxythreonine-4-phosphate dehydrogenase: SSPA0088.
Step 5: 2-Amino-3-oxo-4-phosphonooxybutyrate => 3-Amino-2-oxopropyl phosphate. 2-Amino-3-oxo-4-phosphonooxybutyrate <=> 3-Amino-2-oxopropyl phosphate + CO2 (R07406, EC 1.1.1.262). Catalysed by 4-hydroxythreonine-4-phosphate dehydrogenase: SSPA0088.
Step 6: 3-Amino-2-oxopropyl phosphate => Pyridoxine phosphate. 3-Amino-2-oxopropyl phosphate + 1-Deoxy-D-xylulose 5-phosphate <=> Pyridoxine phosphate + Orthophosphate + 2 H2O (R05838, EC 2.6.99.2). Catalysed by pyridoxine 5-phosphate synthase: SSPA0272.
Step 7: Pyridoxine phosphate => Pyridoxal phosphate. Pyridoxine phosphate + Oxygen <=> Hydrogen peroxide + Pyridoxal phosphate (R00278, EC 1.4.3.5). Catalysed by pyridoxamine 5'-phosphate oxidase: SSPA1305.

## Reaction sequence 12
Step 1: L-Glutamine => Carbamoyl phosphate. 2 ATP + L-Glutamine + HCO3- + H2O <=> 2 ADP + Orthophosphate + L-Glutamate + Carbamoyl phosphate (R00575, EC 6.3.5.5). Catalysed by carbamoyl-phosphate synthase large subunit: SSPA0064; carbamoyl-phosphate synthase small subunit: SSPA0063.
Step 2: Carbamoyl phosphate => N-Carbamoyl-L-aspartate. Carbamoyl phosphate + L-Aspartate <=> Orthophosphate + N-Carbamoyl-L-aspartate (R01397, EC 2.1.3.2). Catalysed by aspartate carbamoyltransferase catalytic subunit: SSPA3958; aspartate carbamoyltransferase regulatory subunit: SSPA3957.
Step 3: N-Carbamoyl-L-aspartate => (S)-Dihydroorotate. (S)-Dihydroorotate + H2O <=> N-Carbamoyl-L-aspartate (R01993, EC 3.5.2.3). Catalysed by dihydroorotase: SSPA1569, SSPA3943.
Step 4: (S)-Dihydroorotate => Orotate. (S)-Dihydroorotate + Quinone <=> Orotate + Hydroquinone (R01868, EC 1.3.5.2). Catalysed by dihydroorotate dehydrogenase: SSPA1665.
Step 5: Orotate + 5-Phospho-alpha-D-ribose 1-diphosphate => Orotidine 5'-phosphate. Orotidine 5'-phosphate + Diphosphate <=> Orotate + 5-Phospho-alpha-D-ribose 1-diphosphate (R01870, EC 2.4.2.10). Catalysed by orotate phosphoribosyltransferase: SSPA3348.
Step 6: Orotidine 5'-phosphate => UMP. Orotidine 5'-phosphate <=> UMP + CO2 (R00965, EC 4.1.1.23). Catalysed by orotidine-5'-phosphate decarboxylase: SSPA1088.

## Reaction sequence 13
Step 1: UMP <=> UDP. ATP + UMP <=> ADP + UDP (R00158, EC 2.7.4.22). Catalysed by uridylate kinase: SSPA0217.
Step 2: UDP <=> UTP. ATP + UDP <=> ADP + UTP (R00156, EC 2.7.4.6). Catalysed by nucleoside-diphosphate kinase: SSPA0321.
Step 3: UTP => CTP. ATP + UTP + Ammonia <=> ADP + Orthophosphate + CTP (R00571, EC 6.3.4.2). Catalysed by CTP synthase: SSPA2617. Alternatively: ATP + UTP + L-Glutamine + H2O <=> ADP + Orthophosphate + CTP + L-Glutamate (R00573, EC 6.3.4.2). Catalysed by CTP synthase: SSPA2617.
Step 4: CTP <=> CDP. ATP + CDP <=> ADP + CTP (R00570, EC 2.7.4.6). Catalysed by nucleoside-diphosphate kinase: SSPA0321.

## Reaction sequence 14
Step 1: L-Aspartate => Iminoaspartate. L-Aspartate + Oxygen <=> Iminoaspartate + Hydrogen peroxide (R00481, EC 1.4.3.16). Catalysed by L-aspartate oxidase: SSPA0262.
Step 2: Iminoaspartate => Quinolinate. Quinolinate + 2 H2O + Orthophosphate <=> Iminoaspartate + Glycerone phosphate (R04292, EC 2.5.1.72). Catalysed by quinolinate synthase: SSPA1854.
Step 3: Quinolinate => Nicotinate D-ribonucleotide. Nicotinate D-ribonucleotide + Diphosphate + CO2 <=> Quinolinate + 5-Phospho-alpha-D-ribose 1-diphosphate (R03348, EC 2.4.2.19). Catalysed by nicotinate-nucleotide pyrophosphorylase (carboxylating): SSPA0145.
Step 4: Nicotinate D-ribonucleotide => Deamino-NAD+. ATP + Nicotinate D-ribonucleotide <=> Diphosphate + Deamino-NAD+ (R03005, EC 2.7.7.18). Catalysed by nicotinate-nucleotide adenylyltransferase: SSPA1941.
Step 5: Deamino-NAD+ => NAD+. ATP + Deamino-NAD+ + Ammonia <=> AMP + Diphosphate + NAD+ (R00189, EC 6.3.1.5). Catalysed by NAD+ synthase: SSPA1425.

## Reaction sequence 15
Step 1: L-Valine <=> 3-Methyl-2-oxobutanoic acid. L-Valine + 2-Oxoglutarate <=> 3-Methyl-2-oxobutanoic acid + L-Glutamate (R01214, EC 2.6.1.42). Catalysed by branched-chain amino acid aminotransferase: SSPA3487.
Step 2: 3-Methyl-2-oxobutanoic acid => 2-Dehydropantoate. 5,10-Methylenetetrahydrofolate + 3-Methyl-2-oxobutanoic acid + H2O <=> Tetrahydrofolate + 2-Dehydropantoate (R01226, EC 2.1.2.11). Catalysed by 3-methyl-2-oxobutanoate hydroxymethyltransferase: SSPA0184.
Step 3: 2-Dehydropantoate => (R)-Pantoate. (R)-Pantoate + NADP+ <=> 2-Dehydropantoate + NADPH + H+ (R02472, EC 1.1.1.169). Catalysed by 2-dehydropantoate 2-reductase: SSPA0277, SSPA2131.
Step 4: New starting compound: L-Aspartate => beta-Alanine. L-Aspartate <=> beta-Alanine + CO2 (R00489, EC 4.1.1.11). Catalysed by aspartate 1-decarboxylase: SSPA0182.
Step 5: (R)-Pantoate + beta-Alanine => Pantothenate. ATP + (R)-Pantoate + beta-Alanine <=> AMP + Diphosphate + Pantothenate (R02473, EC 6.3.2.1). Catalysed by pantoate--beta-alanine ligase: SSPA0183.

## Reaction sequence 16
Step 1: Pantothenate => D-4'-Phosphopantothenate. ATP + Pantothenate <=> ADP + D-4'-Phosphopantothenate (R03018, EC 2.7.1.33). Catalysed by type I pantothenate kinase: SSPA3697.
Step 2: D-4'-Phosphopantothenate => (R)-4'-Phosphopantothenoyl-L-cysteine. CTP + D-4'-Phosphopantothenate + L-Cysteine <=> CMP + Diphosphate + (R)-4'-Phosphopantothenoyl-L-cysteine (R04231, EC 6.3.2.5). Catalysed by phosphopantothenoylcysteine decarboxylase / phosphopantothenate---cysteine ligase: SSPA3345.
Step 3: (R)-4'-Phosphopantothenoyl-L-cysteine => Pantetheine 4'-phosphate. (R)-4'-Phosphopantothenoyl-L-cysteine <=> Pantetheine 4'-phosphate + CO2 (R03269, EC 4.1.1.36). Catalysed by phosphopantothenoylcysteine decarboxylase / phosphopantothenate---cysteine ligase: SSPA3345.
Step 4: Pantetheine 4'-phosphate => Dephospho-CoA. ATP + Pantetheine 4'-phosphate <=> Diphosphate + Dephospho-CoA (R03035, EC 2.7.7.3). Catalysed by pantetheine-phosphate adenylyltransferase: SSPA3340.
Step 5: Dephospho-CoA => CoA. ATP + Dephospho-CoA <=> ADP + CoA (R00130, EC 2.7.1.24). Catalysed by dephospho-CoA kinase: SSPA0140.

## Reaction sequence 17
Step 1: Pimeloyl-[acyl-carrier protein] => 8-Amino-7-oxononanoate. Pimeloyl-[acyl-carrier protein] + L-Alanine <=> 8-Amino-7-oxononanoate + Acyl-carrier protein + CO2 (R10124, EC 2.3.1.47). Catalysed by 8-amino-7-oxononanoate synthase: SSPA1825.
Step 2: New starting compound: Pimeloyl-CoA => 8-Amino-7-oxononanoate. Pimeloyl-CoA + L-Alanine <=> 8-Amino-7-oxononanoate + CoA + CO2 (R03210, EC 2.3.1.47). Catalysed by 8-amino-7-oxononanoate synthase: SSPA1825.
Step 3: 8-Amino-7-oxononanoate => 7,8-Diaminononanoate. S-Adenosyl-L-methionine + 8-Amino-7-oxononanoate <=> S-Adenosyl-4-methylthio-2-oxobutanoate + 7,8-Diaminononanoate (R03231, EC 2.6.1.62). Catalysed by adenosylmethionine---8-amino-7-oxononanoate aminotransferase: SSPA1827.
Step 4: 7,8-Diaminononanoate => Dethiobiotin. ATP + 7,8-Diaminononanoate + CO2 <=> ADP + Orthophosphate + Dethiobiotin (R03182, EC 6.3.3.3). Catalysed by dethiobiotin synthetase: SSPA1269, SSPA1823.
Step 5: Dethiobiotin => Biotin. Dethiobiotin + Sulfur donor + 2 S-Adenosyl-L-methionine + 2 e- + 2 H+ <=> Biotin + 2 L-Methionine + 2 5'-Deoxyadenosine (R01078, EC 2.8.1.6). Catalysed by biotin synthase: SSPA1826.

## Reaction sequence 18
Step 1: GTP => (8S)-3',8-Cyclo-7,8-dihydroguanosine 5'-triphosphate. GTP + S-Adenosyl-L-methionine + Reduced acceptor <=> (8S)-3',8-Cyclo-7,8-dihydroguanosine 5'-triphosphate + 5'-Deoxyadenosine + L-Methionine + Acceptor (R09394, EC 4.1.99.22). Catalysed by GTP 3',8-cyclase: SSPA1819.
Step 2: (8S)-3',8-Cyclo-7,8-dihydroguanosine 5'-triphosphate => Precursor Z. (8S)-3',8-Cyclo-7,8-dihydroguanosine 5'-triphosphate + H2O <=> Precursor Z + Diphosphate (R11372, EC 4.6.1.17). Catalysed by cyclic pyranopterin monophosphate synthase: SSPA1817.
Step 3: Precursor Z => Molybdopterin. Precursor Z + 2 Thiocarboxy-[sulfur-carrier protein] <=> Molybdopterin + 2 Sulfur-carrier protein (R09395, EC 2.8.1.12). Catalysed by molybdopterin synthase catalytic subunit: SSPA1815.
Step 4: Molybdopterin => Adenylated molybdopterin. ATP + Molybdopterin <=> Diphosphate + Adenylated molybdopterin (R09726, EC 2.7.7.75). Catalysed by molybdopterin adenylyltransferase: SSPA1818; molybdopterin adenylyltransferase: SSPA0007.
Step 5: Adenylated molybdopterin => Molybdoenzyme molybdenum cofactor. Adenylated molybdopterin + Molybdate <=> Molybdoenzyme molybdenum cofactor + AMP + H2O (R09735, EC 2.10.1.1). Catalysed by molybdopterin molybdotransferase: SSPA1779.

## Reaction sequence 19
Step 1: IMP => N6-(1,2-Dicarboxyethyl)-AMP. GTP + IMP + L-Aspartate <=> GDP + Orthophosphate + N6-(1,2-Dicarboxyethyl)-AMP (R01135, EC 6.3.4.4). Catalysed by adenylosuccinate synthase: SSPA3882.
Step 2: N6-(1,2-Dicarboxyethyl)-AMP => AMP. N6-(1,2-Dicarboxyethyl)-AMP <=> Fumarate + AMP (R01083, EC 4.3.2.2). Catalysed by adenylosuccinate lyase: SSPA1503.
Step 3: AMP => ADP. ATP + AMP <=> 2 ADP (R00127, EC 2.7.4.3). Catalysed by adenylate kinase: SSPA2077.
Step 4: ADP => ATP. ATP + NDP <=> ADP + Nucleoside triphosphate (R00331, EC 2.7.4.6). Catalysed by nucleoside-diphosphate kinase: SSPA0321.

## Reaction sequence 20
Step 1: Octanoyl-[acp] => [Lipoyl-carrier protein E2]-N6-octanoyl-L-lysine. Octanoyl-[acp] + Lipoyl-carrier protein E2 <=> [Lipoyl-carrier protein E2]-N6-octanoyl-L-lysine + Acyl-carrier protein (R12427, EC 2.3.1.181). Catalysed by lipoyl(octanoyl) transferase: SSPA1951.
Step 2: [Lipoyl-carrier protein E2]-N6-octanoyl-L-lysine => Enzyme N6-(dihydrolipoyl)lysine. [Lipoyl-carrier protein E2]-N6-octanoyl-L-lysine + [Fe-S] cluster scaffold protein carrying a [4Fe-4S]2+ cluster + 2 S-Adenosyl-L-methionine + 2 Reduced [2Fe-2S] ferredoxin + 8 H+ <=> Enzyme N6-(dihydrolipoyl)lysine + [Fe-S] cluster scaffold protein + 2 Hydrogen sulfide + 4 Fe2+ + 2 L-Methionine + 2 5'-Deoxyadenosine + 2 Oxidized [2Fe-2S] ferredoxin (R12423, EC 2.8.1.8). Catalysed by lipoyl synthase: SSPA1953.
Step 3: From the substrate of step 1: Octanoyl-[acp] => [Glycine cleavage system H]-N6-octanoyl-L-lysine. Octanoyl-[acp] + Glycine cleavage system H <=> [Glycine cleavage system H]-N6-octanoyl-L-lysine + Acyl-carrier protein (R12428, EC 2.3.1.181). Catalysed by lipoyl(octanoyl) transferase: SSPA1951.
Step 4: [Glycine cleavage system H]-N6-octanoyl-L-lysine => Dihydrolipoylprotein. [Glycine cleavage system H]-N6-octanoyl-L-lysine + [Fe-S] cluster scaffold protein carrying a [4Fe-4S]2+ cluster + 2 S-Adenosyl-L-methionine + 2 Reduced [2Fe-2S] ferredoxin + 8 H+ <=> Dihydrolipoylprotein + [Fe-S] cluster scaffold protein + 2 Hydrogen sulfide + 4 Fe2+ + 2 L-Methionine + 2 5'-Deoxyadenosine + 2 Oxidized [2Fe-2S] ferredoxin (R12424, EC 2.8.1.8). Catalysed by lipoyl synthase: SSPA1953.

## Reaction sequence 21
Step 1: L-Glutamate => gamma-L-Glutamyl-L-cysteine. ATP + L-Glutamate + L-Cysteine <=> ADP + Orthophosphate + gamma-L-Glutamyl-L-cysteine (R00894, EC 6.3.2.2). Catalysed by glutamate---cysteine ligase: SSPA2495.
Step 2: gamma-L-Glutamyl-L-cysteine => Glutathione. ATP + gamma-L-Glutamyl-L-cysteine + Glycine <=> ADP + Orthophosphate + Glutathione (R00497, EC 6.3.2.3). Catalysed by glutathione synthase: SSPA2757.

## Reaction sequence 22 (genes listed for only part of it)
Step 1: Uroporphyrinogen III => Precorrin 2. Reaction R03194 (SSPA3121, SSPA3516), as in step 6 of reaction sequence 8.
Step 2: Precorrin 2 => Sirohydrochlorin. Reaction R03947 (SSPA3121), as in step 7 of reaction sequence 8.
Step 3: Sirohydrochlorin => Cobalt-sirohydrochlorin. Sirohydrochlorin + Cobalt ion <=> Cobalt-sirohydrochlorin + 2 H+ (R05807, EC 4.99.1.3). Catalysed by sirohydrochlorin cobaltochelatase: SSPA0791.
Step 4: Cobalt-sirohydrochlorin => Cobalt-factor III. Cobalt-sirohydrochlorin + S-Adenosyl-L-methionine <=> Cobalt-factor III + S-Adenosyl-L-homocysteine (R05808, EC 2.1.1.151). Catalysed by precorrin-2/cobalt-factor-2 C20-methyltransferase: SSPA0792.
Step 5: Cobalt-factor III => Cobalt-precorrin 4. S-Adenosyl-L-methionine + Cobalt-factor III + Reduced acceptor <=> S-Adenosyl-L-homocysteine + Cobalt-precorrin 4 + Acceptor (R11580, EC 2.1.1.272). Catalysed by precorrin-3B C17-methyltransferase / cobalt-factor III methyltransferase: SSPA0789.
Step 6: Cobalt-precorrin 4 => Cobalt-precorrin 5A. Cobalt-precorrin 4 + S-Adenosyl-L-methionine <=> Cobalt-precorrin 5A + S-Adenosyl-L-homocysteine (R05810, EC 2.1.1.271). Catalysed by precorrin-4/cobalt-precorrin-4 C11-methyltransferase: SSPA0787.
Step 7: Cobalt-precorrin 5A => Cobalt-precorrin 5B. Cobalt-precorrin 5A + H2O <=> Cobalt-precorrin 5B + Acetaldehyde (R07772, EC 3.7.1.12). Catalysed by cobalt-precorrin 5A hydrolase: SSPA0788.
Step 8: Cobalt-precorrin 5B => Cobalt-precorrin 6. Cobalt-precorrin 5B + S-Adenosyl-L-methionine <=> Cobalt-precorrin 6 + S-Adenosyl-L-homocysteine (R07773, EC 2.1.1.195). Catalysed by cobalt-precorrin-5B (C1)-methyltransferase: SSPA0784.
Step 9: Cobalt-precorrin 6 => Cobalt-dihydro-precorrin 6. Cobalt-precorrin 6 + NADH + H+ <=> Cobalt-dihydro-precorrin 6 + NAD+ (R05812, EC 1.3.1.106). Catalysed by precorrin-6A/cobalt-precorrin-6A reductase: SSPA0790.
Step 10: Cobalt-dihydro-precorrin 6 => Cobalt-precorrin 7. Cobalt-dihydro-precorrin 6 + S-Adenosyl-L-methionine <=> Cobalt-precorrin 7 + S-Adenosyl-L-homocysteine + CO2 (R07774, EC 2.1.1.196). Catalysed by cobalt-precorrin-6B (C15)-methyltransferase: SSPA0786.
Step 11: Cobalt-precorrin 7 => Cobalt-precorrin 8. Cobalt-precorrin 7 + S-Adenosyl-L-methionine <=> Cobalt-precorrin 8 + S-Adenosyl-L-homocysteine (R07775, EC 2.1.1.289). Catalysed by cobalt-precorrin-7 (C5)-methyltransferase: SSPA0785.
Step 12: Cobalt-precorrin 8 <=> Cobyrinate (R05814, EC 5.4.99.60). Catalysed by precorrin-8X/cobalt-precorrin-8 methylmutase: SSPA0783.
Step 13: Cobyrinate => Cob(II)yrinate a,c diamide. Reaction R05815. No gene is listed for this step.

## Reaction sequence 23 (genes listed for only part of it)
Step 1: Tetrahydrofolate => 5,10-Methylenetetrahydrofolate. 5,10-Methylenetetrahydrofolate + Glycine + H2O <=> Tetrahydrofolate + L-Serine (R00945, EC 2.1.2.1). Catalysed by glycine hydroxymethyltransferase: SSPA0293.
Step 2: 5,10-Methylenetetrahydrofolate <=> 5,10-Methenyltetrahydrofolate. 5,10-Methylenetetrahydrofolate + NADP+ <=> 5,10-Methenyltetrahydrofolate + NADPH (R01220, EC 1.5.1.5). Catalysed by methylenetetrahydrofolate dehydrogenase (NADP+) / methenyltetrahydrofolate cyclohydrolase: SSPA2029.
Step 3: 5,10-Methenyltetrahydrofolate <=> 10-Formyltetrahydrofolate. 5,10-Methenyltetrahydrofolate + H2O <=> 10-Formyltetrahydrofolate + H+ (R01655, EC 3.5.4.9). Catalysed by methylenetetrahydrofolate dehydrogenase (NADP+) / methenyltetrahydrofolate cyclohydrolase: SSPA2029.
Step 4: 10-Formyltetrahydrofolate => Tetrahydrofolate. Reaction R00943. No gene is listed for this step.

## Further reactions
- Precorrin 2 => Precorrin 3A. S-Adenosyl-L-methionine + Precorrin 2 <=> S-Adenosyl-L-homocysteine + Precorrin 3A + H+ (R03948, EC 2.1.1.130). Catalysed by precorrin-2/cobalt-factor-2 C20-methyltransferase: SSPA0792.
- Precorrin 3B => Precorrin 4. S-Adenosyl-L-methionine + Precorrin 3B <=> S-Adenosyl-L-homocysteine + Precorrin 4 (R05180, EC 2.1.1.131). Catalysed by precorrin-3B C17-methyltransferase / cobalt-factor III methyltransferase: SSPA0789.
- Precorrin 4 => Precorrin 5. S-Adenosyl-L-methionine + Precorrin 4 <=> S-Adenosyl-L-homocysteine + Precorrin 5 (R05181, EC 2.1.1.133). Catalysed by precorrin-4/cobalt-precorrin-4 C11-methyltransferase: SSPA0787.
- Precorrin 6X => Precorrin 6Y. Precorrin 6Y + NADP+ <=> Precorrin 6X + NADPH + H+ (R05150, EC 1.3.1.54). Catalysed by precorrin-6A/cobalt-precorrin-6A reductase: SSPA0790.
- Precorrin 8X <=> Hydrogenobyrinate (R05177, EC 5.4.99.61). Catalysed by precorrin-8X/cobalt-precorrin-8 methylmutase: SSPA0783.
- Coproporphyrin III => Fe-coproporphyrin III. Fe-coproporphyrin III + 2 H+ <=> Coproporphyrin III + Fe2+ (R11329, EC 4.99.1.9). Catalysed by protoporphyrin/coproporphyrin ferrochelatase: SSPA2076.
- D-Fructose 6-phosphate => D-Mannose 6-phosphate. D-Mannose 6-phosphate <=> D-Fructose 6-phosphate (R00772, EC 5.3.1.8). Catalysed by mannose-6-phosphate isomerase: SSPA1289.
- D-Glucose 1-phosphate => UDP-glucose. UTP + D-Glucose 1-phosphate <=> Diphosphate + UDP-glucose (R00289, EC 2.7.7.9). Catalysed by UTP--glucose-1-phosphate uridylyltransferase: SSPA1045.
- UDP-glucose => UDP-glucuronate. UDP-glucose + H2O + 2 NAD+ <=> UDP-glucuronate + 2 NADH + 2 H+ (R00286, EC 1.1.1.22). Catalysed by UDPglucose 6-dehydrogenase: SSPA0741.
- 8-Amino-7-(carboxyamino)nonanoate => Dethiobiotin. 8-Amino-7-(carboxyamino)nonanoate + ATP <=> Dethiobiotin + ADP + Orthophosphate (R12934, EC 6.3.3.3). Catalysed by dethiobiotin synthetase: SSPA1269, SSPA1823.
- Chorismate => 4-Amino-4-deoxychorismate. Chorismate + L-Glutamine <=> 4-Amino-4-deoxychorismate + L-Glutamate (R01716, EC 2.6.1.85). Catalysed by para-aminobenzoate synthetase component II: SSPA3113; para-aminobenzoate synthetase component I: SSPA0979.
- 4-Amino-4-deoxychorismate => 4-Aminobenzoate. 4-Amino-4-deoxychorismate <=> 4-Aminobenzoate + Pyruvate (R05553, EC 4.1.3.38). Catalysed by 4-amino-4-deoxychorismate lyase: SSPA1537.
- Phylloquinone => Phylloquinol. Phylloquinone + NADH + H+ <=> Phylloquinol + NAD+ (R03816, EC 1.6.5.2). Catalysed by NAD(P)H dehydrogenase (quinone): SSPA1609; NAD(P)H dehydrogenase (quinone): SSPA3919.
- Heme => Heme O. Heme + H2O + trans,trans-Farnesyl diphosphate <=> Heme O + Diphosphate (R07411, EC 2.5.1.141). Catalysed by heme o synthase: SSPA2125.
- GTP => 7,8-Dihydroneopterin 3'-triphosphate. GTP + H2O <=> 7,8-Dihydroneopterin 3'-triphosphate + Formate (R00424, EC 3.5.4.16). Catalysed by GTP cyclohydrolase IA: SSPA0618.
- 7,8-Dihydroneopterin 3'-triphosphate => 6-Pyruvoyltetrahydropterin. 7,8-Dihydroneopterin 3'-triphosphate <=> 6-Pyruvoyltetrahydropterin + Triphosphate (R04286, EC 4.2.3.12). Catalysed by 6-pyruvoyltetrahydropterin/6-carboxytetrahydropterin synthase: SSPA2614.
- 4-Methyl-5-(2-phosphooxyethyl)thiazole + 4-Amino-5-hydroxymethyl-2-methylpyrimidine diphosphate => Thiamin monophosphate. 4-Amino-5-hydroxymethyl-2-methylpyrimidine diphosphate + 4-Methyl-5-(2-phosphooxyethyl)thiazole <=> Diphosphate + Thiamin monophosphate (R03223, EC 2.5.1.3). Catalysed by thiamine-phosphate pyrophosphorylase: SSPA3715.
- Menaquinone => Menaquinol. Menaquinone + H+ + NADH <=> Menaquinol + NAD+ (R02964, EC 1.6.5.2). Catalysed by NAD(P)H dehydrogenase (quinone): SSPA1609; NAD(P)H dehydrogenase (quinone): SSPA3919.
- NAD+ => NADP+. ATP + NAD+ <=> ADP + NADP+ (R00104, EC 2.7.1.23). Catalysed by NAD+ kinase: SSPA2367.
- Dihydrofolate <=> Folate. Dihydrofolate + NAD+ <=> Folate + NADH + H+ (R02235, EC 1.5.1.3). Catalysed by dihydrofolate reductase: SSPA0084.
- Folate => Tetrahydrofolate. Tetrahydrofolate + 2 NAD+ <=> Folate + 2 NADH + 2 H+ (R00937, EC 1.5.1.3). Catalysed by dihydrofolate reductase: SSPA0084.
- Tetrahydrofolate <=> THF-L-glutamate. ATP + Tetrahydrofolate + L-Glutamate <=> ADP + Orthophosphate + THF-L-glutamate (R00942, EC 6.3.2.17). Catalysed by dihydrofolate synthase / folylpolyglutamate synthase: SSPA0463.
- Folate => Tetrahydrofolate. Tetrahydrofolate + 2 NADP+ <=> Folate + 2 NADPH + 2 H+ (R00940, EC 1.5.1.3). Catalysed by dihydrofolate reductase: SSPA0084.
- Dihydrofolate <=> Folate. Dihydrofolate + NADP+ <=> Folate + NADPH + H+ (R02236, EC 1.5.1.3). Catalysed by dihydrofolate reductase: SSPA0084.
- 4-Amino-5-hydroxymethyl-2-methylpyrimidine => 4-Amino-2-methyl-5-(phosphooxymethyl)pyrimidine. ATP + 4-Amino-5-hydroxymethyl-2-methylpyrimidine <=> ADP + 4-Amino-2-methyl-5-(phosphooxymethyl)pyrimidine (R03471, EC 2.7.1.49). Catalysed by hydroxymethylpyrimidine/phosphomethylpyrimidine kinase: SSPA0665.
- 5-(2-Hydroxyethyl)-4-methylthiazole => 4-Methyl-5-(2-phosphooxyethyl)thiazole. ATP + 5-(2-Hydroxyethyl)-4-methylthiazole <=> ADP + 4-Methyl-5-(2-phosphooxyethyl)thiazole (R04448, EC 2.7.1.50). Catalysed by hydroxyethylthiazole kinase: SSPA0664.
- Enzyme N6-(dihydrolipoyl)lysine <=> Enzyme N6-(lipoyl)lysine. Enzyme N6-(dihydrolipoyl)lysine + NAD+ <=> Enzyme N6-(lipoyl)lysine + NADH + H+ (R07618, EC 1.8.1.4). Catalysed by dihydrolipoyl dehydrogenase: SSPA0154.
- Pyridoxal <=> Pyridoxal phosphate. ATP + Pyridoxal <=> ADP + Pyridoxal phosphate (R00174, EC 2.7.1.35). Catalysed by pyridoxine kinase: SSPA0404, SSPA1303.
- L-Methionine => S-Adenosyl-L-methionine. Orthophosphate + Diphosphate + S-Adenosyl-L-methionine <=> ATP + L-Methionine + H2O (R00177, EC 2.5.1.6). Catalysed by S-adenosylmethionine synthetase: SSPA2752.
- Nicotinamide => Nicotinate. Nicotinamide + H2O <=> Nicotinate + Ammonia (R01268, EC 3.5.1.19). Catalysed by nicotinamidase/pyrazinamidase: SSPA1442.
- Nicotinate => Nicotinate D-ribonucleotide. Nicotinate D-ribonucleotide + Diphosphate + ADP + Orthophosphate <=> Nicotinate + 5-Phospho-alpha-D-ribose 1-diphosphate + ATP + H2O + H+ (R01724, EC 6.3.4.21). Catalysed by nicotinate phosphoribosyltransferase: SSPA1667.
- Cob(I)alamin => Cobamide coenzyme. ATP + Cob(I)alamin <=> Triphosphate + Cobamide coenzyme (R01492, EC 2.5.1.154, 2.5.1.17). Catalysed by ethanolamine utilization cobalamin adenosyltransferase: SSPA0375; cob(I)alamin adenosyltransferase: SSPA1077.
- Pyridoxine <=> Pyridoxine phosphate. ATP + Pyridoxine <=> ADP + Pyridoxine phosphate (R01909, EC 2.7.1.35). Catalysed by pyridoxine kinase: SSPA0404, SSPA1303.
- L-Cysteine => [Enzyme]-S-sulfanylcysteine. [Enzyme]-cysteine + L-Cysteine <=> [Enzyme]-S-sulfanylcysteine + L-Alanine (R07460, EC 2.8.1.7). Catalysed by cysteine desulfurase: SSPA0305.
- Octanoic acid => [Lipoyl-carrier protein E2]-N6-octanoyl-L-lysine. ATP + Octanoic acid + Lipoyl-carrier protein E2 <=> [Lipoyl-carrier protein E2]-N6-octanoyl-L-lysine + AMP + Diphosphate (R12429, EC 6.3.1.20). Catalysed by lipoate---protein ligase: SSPA4071.
- 7,8-Dihydrobiopterin => Tetrahydrobiopterin. Tetrahydrobiopterin + NADP+ <=> 7,8-Dihydrobiopterin + NADPH + H+ (R11765, EC 1.5.1.3). Catalysed by dihydrofolate reductase: SSPA0084.
- THF-polyglutamate <=> THF-polyglutamate. ATP + THF-polyglutamate(n) + L-Glutamate <=> ADP + Orthophosphate + THF-polyglutamate(n+1) (R04241, EC 6.3.2.17). Catalysed by dihydrofolate synthase / folylpolyglutamate synthase: SSPA0463.

## Other genes on the map
- SSPA2934: conserved hypothetical protein [K24843]

Name of this pathway: Biosynthesis of cofactors - Salmonella enterica subsp. enterica serovar Paratyphi A AKU12601
KEGG pathway sek01240

## Modules complete in this genome
- Riboflavin biosynthesis, plants and bacteria, GTP => riboflavin/FMN/FAD (M00125)
- Tetrahydrofolate biosynthesis, GTP => THF (M00126)
- Thiamine biosynthesis, prokaryotes, AIR (+ DXP/tyrosine) => TMP/TPP (M00127)
- Adenine ribonucleotide biosynthesis, IMP => ADP,ATP (M00049)
- De novo pyrimidine biosynthesis, glutamine (+ PRPP) => UMP (M00051)
- Pyrimidine ribonucleotide biosynthesis, UMP => UDP/UTP,CDP/CTP (M00052)
- NAD biosynthesis, aspartate => quinolinate => NAD (M00115)
- Menaquinone biosynthesis, chorismate (+ polyprenyl-PP) => menaquinol (M00116)
- Ubiquinone biosynthesis, prokaryotes, chorismate (+ polyprenyl-PP) => ubiquinol (M00117)
- Glutathione biosynthesis, glutamate => glutathione (M00118)
- Pantothenate biosynthesis, valine/L-aspartate => pantothenate (M00119)
- Coenzyme A biosynthesis, pantothenate => CoA (M00120)
- Heme biosynthesis, plants and bacteria, glutamate => heme (M00121)
- Cobalamin biosynthesis, cobyrinate a,c-diamide => cobalamin (M00122)
- Biotin biosynthesis, pimeloyl-ACP/CoA => biotin (M00123)
- Pyridoxal phosphate biosynthesis, erythrose-4P => pyridoxal-P (M00124)
- Pimeloyl-ACP biosynthesis, BioC-BioH pathway, malonyl-ACP => pimeloyl-ACP (M00572)
- Siroheme biosynthesis, glutamyl-tRNA => siroheme (M00846)
- Lipoic acid biosynthesis, plants and bacteria, octanoyl-ACP => dihydrolipoyl-E2/H (M00881)
- Molybdenum cofactor biosynthesis, GTP => molybdenum cofactor (M00880)
- Ubiquinone biosynthesis, O2-independent, prokaryotes, chorismate (+ polyprenyl-PP) => ubiquinol (M00989)
